One subsystem of Generated by homology with MetaCyc database (JunGeng/Microbiota-D3), a genome-scale metabolic model of an organism or community that the file does not name: 5 reactions and 3 genes.

1. hydroxyethylthiazole kinase, EC 2.7.1.50
   ATP + 5-(2-hydroxyethyl)-4-methylthiazole -> ADP + H+ + 4-methyl-5-(2-phosphooxyethyl)thiazole  (system)
   Genes: WP_004605595.1

2. TMP diphosphorylase;thiamine-phosphate diphosphorylase;thiamine monophosphate pyrophosphorylase;thiamine phosphate synthase, EC 2.5.1.3
   4-amino-2-methyl-5-(diphosphooxymethyl)pyrimidine + H+ + 4-methyl-5-(2-phosphooxyethyl)thiazole -> diphosphate + thiamine phosphate  (system)
   Genes: WP_004605596.1

3. thiamine pyrophosphokinase, EC 2.7.6.2
   ATP + thiamine -> AMP + H+ + thiamine diphosphate  (system)
   Genes: WP_004605511.1

4. HMP kinase;4-amino-2-methyl-5-hydroxymethylpyrimidine kinase;hydroxymethylpyrimidine (HMP) kinase, EC 2.7.1.49
   ATP + 4-amino-2-methyl-5-pyrimidinemethanol -> ADP + 4-amino-2-methyl-5-(phosphooxymethyl)pyrimidine + H+  (system)
   Genes: WP_004605596.1

5. 4-amino-2-methyl-5-phosphomethylpyrimidine kinase;HMP-P kinase;4-amino-2-methyl-5-hydroxymethylpyrimidine phosphate kinase;hydroxymethylpyrimidine phosphate (HMP-P) kinase, EC 2.7.4.7
   4-amino-2-methyl-5-(phosphooxymethyl)pyrimidine + ATP -> ADP + 4-amino-2-methyl-5-(diphosphooxymethyl)pyrimidine  (system)
   Genes: WP_004605596.1

Subsystem: thiamine salvage IV (yeast)